Fructose and mannose metabolism in Advenella mimigardefordensis DPN7
Subsystem of KBase model GCF_000521505.1, a genome-scale metabolic model of Advenella mimigardefordensis DPN7. It holds 4 reactions and 5 genes.
The model file names no subsystems; reactions are grouped by the subsystem or pathway that their identifiers have in BiGG, VMH, KEGG or MetaCyc, so a group may be only a fragment of its pathway.

reaction | equation | compartment | EC | gene rule | PMID
D-Fructose 1-phosphate D-glyceraldehyde-3-phosphate-lyase | D-fructose-1-phosphate <-> Glycerone-phosphate + D-Glyceraldehyde | cytosol | 4.1.2.13 | MIM_RS07570 and MIM_RS14550 | -
D-Mannose 6-phosphate 1,6-phosphomutase | D-mannose-6-phosphate <-> D-Mannose1-phosphate | cytosol | 5.4.2.8 | MIM_RS17120 | -
GDP:D-mannose-1-phosphate guanylyltransferase | GDP + D-Mannose1-phosphate <-> Phosphate + GDP-mannose | cytosol | 2.7.7.22 | MIM_RS03555 | -
GDP-mannose 4,6-hydro-lyase (GDP-4-dehydro-6-deoxy-D-mannose-forming) | GDP-mannose -> H2O + GDP-4-dehydro-D-rhamnose | cytosol | 4.2.1.47 | MIM_RS03560 | -

Genes: MIM_RS03560, MIM_RS07570, MIM_RS14550, MIM_RS03555, MIM_RS17120